chitin derivatives degradation in an organism or community that the file does not name
Subsystem of bsubtilis (hollowjellyfish0405/GEM-Analysis-gapseq-AlphaGEM-Zebrafish), a genome-scale metabolic model of an organism or community that the file does not name. It holds 5 reactions and 4 genes.

1. N-Acetyl-D-glucosamine-6-phosphate amidohydrolase, EC 3.5.1.25, 3.5.1.80
   H2O + N-Acetyl-D-glucosamine 6-phosphate => Acetate + D-Glucosamine phosphate  (cytosol)
   Genes: sp_O34450_O34450
   KEGG R02059; MetaNetX MNXR95528

2. N-Acetyl-D-galactosamine 6-phosphate amidohydrolase, EC 3.5.1.25, 3.5.1.80
   H2O + N-Acetyl-D-galactosamine 6-phosphate <=> Acetate + D-Galactosamine 6-phosphate  (cytosol)
   Genes: sp_O34450_O34450
   KEGG R05168; MetaNetX MNXR109369

3. D-glucosamine-6-phosphate aminohydrolase (ketol isomerizing), EC 3.5.99.6, 5.3.1.10
   H2O + D-Glucosamine phosphate => NH3 + D-fructose-6-phosphate  (cytosol)
   Genes: sp_O31458_O31458 or sp_O35000_O35000
   KEGG R00765; MetaNetX MNXR99905

4. D-glucosamine-6-phosphate aminohydrolase (ketol isomerizing), EC 3.5.99.6, 5.3.1.10
   H2O + D-Glucosamine phosphate => NH3 + 6-O-phosphonato-beta-D-fructofuranose  (cytosol)
   Genes: sp_O31458_O31458 or sp_O35000_O35000

5. N-Acetyl-D-glucosamine 1-phosphate 1,6-phosphomutase, EC 5.4.2.3, 2.7.5.2
   N-Acetyl-D-glucosamine 6-phosphate <=> N-Acetyl-D-glucosamine1-phosphate  (cytosol)
   Genes: sp_O34824_O34824

Genes: sp_O31458_O31458, sp_O35000_O35000, sp_O34450_O34450, sp_O34824_O34824